Butanoate metabolism in an organism or community that the file does not name
Subsystem of SRR9274702.asm1 (Gibbons-Lab/2021_microbiome_course_data), a genome-scale metabolic model of an organism or community that the file does not name. It holds 13 reactions and 8 genes.
The model file names no subsystems; reactions are grouped by the subsystem or pathway that their identifiers have in BiGG, VMH, KEGG or MetaCyc, so a group may be only a fragment of its pathway.

reaction | equation | compartment | EC | gene rule | PMID
ALCD4y: Alcohol dehydrogenase (butanol) NADP depnedent | Butanol + Nicotinamide adenine dinucleotide phosphate → Butanal + H+ + Nicotinamide adenine dinucleotide phosphate - reduced | cytosol | 1.1.1.-, 1.1.1.1, 1.1.1.188, 1.1.1.2, 1.1.1.21 | k141_47_154 | -
BTS: Butanol synthase | Butanal + H+ + Nicotinamide adenine dinucleotide - reduced ⇌ 1-Butanol + Nicotinamide adenine dinucleotide | cytosol | 1.1.1.- | k141_47_154 | -
BTS_nadph: Butanol synthase (NADPH) | Butanal + H+ + Nicotinamide adenine dinucleotide phosphate - reduced → 1-Butanol + Nicotinamide adenine dinucleotide phosphate | cytosol | 1.1.1.-, 1.1.1.1, 1.1.1.188, 1.1.1.2, 1.1.1.21 | k141_47_154 or k141_47_63 | -
BDH: 3-HYDROXYBUTYRATE-DEHYDROGENASE-RXN | (R)-3-Hydroxybutanoate + Nicotinamide adenine dinucleotide ⇌ Acetoacetate + H+ + Nicotinamide adenine dinucleotide - reduced | cytosol | 1.1.1.30 | k141_22_5 | -
BNOCA | Butanoyl-CoA + H+ + Nicotinamide adenine dinucleotide phosphate - reduced → Butanal + Coenzyme A + Nicotinamide adenine dinucleotide phosphate | cytosol | - | k141_47_154 | -
BTCOARx: Butyryl-coA reductase (NADH) | Butanoyl-CoA + H+ + Nicotinamide adenine dinucleotide - reduced → Butanal + Coenzyme A + Nicotinamide adenine dinucleotide | cytosol | 1.2.1.10, 1.2.1.57, 1.2.1.87 | k141_47_154 | -
BTDD_RR: R R  butanediol dehydrogenase | R R 2 3 Butanediol + Nicotinamide adenine dinucleotide ⇌ R Acetoin + H+ + Nicotinamide adenine dinucleotide - reduced | cytosol | 1.1.1.4 | k141_47_158 | -
BUTKr: Butyrate kinase | ATP + Butyrate (n-C4:0) ⇌ ADP + Butanoyl phosphate | cytosol | 2.7.2.7 | - | -
PBUTT: Phosphate butyryltransferase | Butanoyl-CoA + Phosphate ⇌ Butanoyl phosphate + Coenzyme A | cytosol | 2.3.1.19 | k141_53_185 | -
HBCO_nadp: 3-Hydroxybutanoyl-CoA:NADP+ oxidoreductase | Acetoacetyl-CoA + H+ + Nicotinamide adenine dinucleotide phosphate - reduced ⇌ (S)-3-Hydroxybutanoyl-CoA + Nicotinamide adenine dinucleotide phosphate | cytosol | 1.1.1.157, 1.1.1.35 | k141_26_91 | -
HCO3E: HCO3 equilibration reaction | CO2 + H2O ⇌ H+ + Bicarbonate | cytosol | 4.2.1.1 | k141_19_8 (can also be spontaneous) | -
HMGL_2 | Hydroxymethylglutaryl CoA → Acetoacetate + Acetyl-CoA | cytosol | - | k141_26_91 | -
AAAN | Acetaldehyde + Acetyl-CoA + H+ + Nicotinamide adenine dinucleotide - reduced ⇌ S-acetoin + Coenzyme A + Nicotinamide adenine dinucleotide | cytosol | - | k141_53_83 | -